One subsystem of AGORA2 Acinetobacter calcoaceticus PHEA 2, a genome-scale metabolic model of Acinetobacter calcoaceticus PHEA 2, version 2.01: 7 reactions and 11 genes.

reaction | equation | compartment | EC | gene rule | PMID
(5-Glutamyl)-peptide:amino-acid 5-glutamyltransferase | L-3-Cyanoalanine + L-glutamate + H+ <-> gamma-Glutamyl-beta-cyanoalanine + H2O | cytosol | 2.3.2.2 | g.3519.peg.771 | -
(5-Glutamyl)-peptide:amino-acid 5-glutamyltransferase | L-3-Cyanoalanine + L-glutamate + 2 H+ -> gamma-Glutamyl-3-aminopropiononitrile + CO2 + H2O | cytosol | 2.3.2.2 | g.3519.peg.771 | -
Alanyl Aminopeptidase (Cys-Gly) | L-cysteinylglycine + H2O -> L-cysteine + Glycine | cytosol | 3.4.11.1, 3.4.11.2, 3.4.11.23, 3.4.13.-, 3.4.13.18 | (g.3519.peg.763 or g.3519.peg.332) or g.3519.peg.2824 or (g.3519.peg.706 or g.3519.peg.63) or g.3519.peg.601 | -
Gamma-Glutamylcysteine Synthetase | ATP + L-cysteine + L-glutamate -> ADP + gamma-L-Glutamyl-L-cysteine + H+ + phosphate | cytosol | 6.3.2.2 | g.3519.peg.2503 | -
Glutathione Synthetase | ATP + gamma-L-Glutamyl-L-cysteine + Glycine -> ADP + Reduced glutathione + H+ + phosphate | cytosol | 6.3.2.3 | g.3519.peg.2665 | -
Glutathione Peroxidase | 2 Reduced glutathione + Hydrogen peroxide -> Oxidized glutathione + 2 H2O | cytosol | 1.11.1.9 | (g.3519.peg.2647 or g.3519.peg.3420) or (g.3519.peg.2647 or g.3519.peg.3420) | -
Gamma-glutamyltransferase | L-cysteinylglycine + L-glutamate -> Reduced glutathione + H2O | cytosol | 2.3.2.2 | g.3519.peg.771 | -

Genes: g.3519.peg.771, g.3519.peg.763, g.3519.peg.332, g.3519.peg.2824, g.3519.peg.706, g.3519.peg.63, g.3519.peg.601, g.3519.peg.2503, g.3519.peg.2647, g.3519.peg.3420, g.3519.peg.2665

Subsystem: Glutathione metabolism